Cofactor and Prosthetic Group Biosynthesis, Queuosine biosynthesis in Pseudomonas aeruginosa PAO1
Subsystem of model (cdalldorf/coralme), a genome-scale metabolic model of Pseudomonas aeruginosa PAO1. It holds 9 reactions and 3 genes.
The model file names no subsystems; reactions are grouped by the subsystem or pathway that their identifiers have in BiGG, VMH, KEGG or MetaCyc, so a group may be only a fragment of its pathway.

1. TRNA guanosine34 transglycosylase  trnaasp (TGTASE3), EC 2.4.2.29
   7-aminomethyl-7-deazaguanine + TRNA(Asp) -> Guanine + TRNA Asp preQ1 modified  (cytosol)
   Genes: tgt

2. S adenosylmethioninetRNA ribosyltransferase isomerase  trnaasp (QUEA3), EC 2.4.99.17
   S-Adenosyl-L-methionine + TRNA Asp preQ1 modified -> Adenine + 2 H+ + L-Methionine + Trnaasp epoxyqueuosine34  (cytosol)
   Genes: queA

3. Epoxyqueuosine reductase  trnaasp (QOR3), EC 1.17.99.6
   H+ + NADH + Trnaasp epoxyqueuosine34 -> H2O + NAD+ + TRNA asp queuosine34  (cytosol)
   Genes: PA4950

4. TRNA guanosine34 transglycosylase  trnatyr (TGTASE2), EC 2.4.2.29
   7-aminomethyl-7-deazaguanine + TRNA(Tyr) -> Guanine + TRNA Tyr preQ1 modified  (cytosol)
   Genes: tgt

5. S adenosylmethioninetRNA ribosyltransferase isomerase  trnatyr (QUEA2), EC 2.4.99.17
   S-Adenosyl-L-methionine + TRNA Tyr preQ1 modified -> Adenine + 2 H+ + L-Methionine + Trnatyr epoxyqueuosine34  (cytosol)
   Genes: queA

6. Epoxyqueuosine reductase  trnatyr (QOR2), EC 1.17.99.6
   H+ + NADH + Trnatyr epoxyqueuosine34 -> H2O + NAD+ + TRNA tyr queuosine34  (cytosol)
   Genes: PA4950

7. TRNA guanosine34 transglycosylase  trnahis (TGTASE1), EC 2.4.2.29
   7-aminomethyl-7-deazaguanine + TRNA(His) -> Guanine + L Histidyl tRNA His preQ1 modified  (cytosol)
   Genes: tgt

8. S adenosylmethioninetRNA ribosyltransferase isomerase  trnahis (QUEA1), EC 2.4.99.17
   S-Adenosyl-L-methionine + L Histidyl tRNA His preQ1 modified -> Adenine + 2 H+ + L-Methionine + L Histidyl tRNA His epoxyqueuosine34  (cytosol)
   Genes: queA

9. Epoxyqueuosine reductase  trnahis (QOR1), EC 1.17.99.6
   H+ + NADH + L Histidyl tRNA His epoxyqueuosine34 -> H2O + NAD+ + L Histidyl tRNA His queuosine34  (cytosol)
   Genes: PA4950